Amino sugar and nucleotide sugar metabolism in [Eubacterium] ramulus 2 (metagenomic species pangenome msp_0464)
Subsystem of Gut microbiome atlas model msp_0464, a genome-scale metabolic model of [Eubacterium] ramulus 2 (metagenomic species pangenome msp_0464). It holds 12 reactions.
The model file names no subsystems; reactions are grouped by the subsystem or pathway that their identifiers have in BiGG, VMH, KEGG or MetaCyc, so a group may be only a fragment of its pathway.

- H2O + Chitobiose → 2 N-Acetyl-D-glucosamine in the cytosol. Hexosaminidase (EC 3.2.1.52), no gene assigned.
- H2O + N-Acetyl-D-glucosamine 6-phosphate → Acetate + D-Glucosamine phosphate in the cytosol. N-Acetyl-D-glucosamine-6-phosphate amidohydrolase (EC 3.5.1.25), no gene assigned.
- H2O + D-Glucosamine phosphate ⇌ NH3 + D-fructose-6-phosphate in the cytosol. D-Glucosamine-6-phosphate ketol-isomerase(deaminating) (EC 3.5.99.6), no gene assigned.
- D-Glucosamine1-phosphate ⇌ D-Glucosamine phosphate in the cytosol. D-Glucosamine 1-phosphate 1,6-phosphomutase (EC 5.4.2.10, 5.4.2.2), no gene assigned.
- Acetyl-CoA + D-Glucosamine1-phosphate → CoA + H+ + N-Acetyl-D-glucosamine1-phosphate in the cytosol. Acetyl-CoA:D-glucosamine-1-phosphate N-acetyltransferase (EC 2.3.1.157, 2.3.1.4), no gene assigned.
- UTP + N-Acetyl-D-glucosamine1-phosphate ⇌ PPi + UDP-N-acetylglucosamine in the cytosol. UTP:N-acetyl-alpha-D-glucosamine-1-phosphate uridylyltransferase (EC 2.7.7.23), no gene assigned.
- UDP-N-acetylglucosamine ⇌ UDP-N-acetyl-D-mannosamine in the cytosol. UDP-N-acetyl-D-glucosamine 2-epimerase (EC 5.1.3.14), no gene assigned.
- H2O + UDP-N-acetyl-D-mannosamine → UDP + N-Acetyl-D-mannosamine in the cytosol. rxn01953 (EC 3.1.4.-, 5.1.3.14), no gene assigned.
- H2O + 2 NAD + UDP-N-acetylglucosamine → 2 NADH + 3 H+ + UDP-N-acetyl-D-glucosaminouronate in the cytosol. UDP-N-acetyl-D-glucosamine:NAD+ 6-oxidoreductase (EC 1.1.1.136), no gene assigned.
- UDP-N-acetylglucosamine + Phosphoenolpyruvate ⇌ Phosphate + H+ + UDP-N-acetylglucosamine enolpyruvate in the cytosol. Phosphoenolpyruvate:UDP-N-acetyl-D-glucosamine (EC 2.5.1.7), no gene assigned.
- NADH + H+ + UDP-N-acetylglucosamine enolpyruvate → NAD + UDP-MurNAc in the cytosol. UDP-N-acetylmuramate:NADP+ oxidoreductase (EC 1.1.1.158), no gene assigned.
- NADPH + H+ + UDP-N-acetylglucosamine enolpyruvate → NADP + UDP-MurNAc in the cytosol. UDP-N-acetylmuramate:NADP+ oxidoreductase (EC 1.1.1.158), no gene assigned.